One subsystem of 1359159.3 (emmamglass/PATHGENN), a genome-scale metabolic model of Anaplasma phagocytophilum str. HGE2: 5 reactions and 5 genes.
The model file names no subsystems; reactions are grouped by the subsystem or pathway that their identifiers have in BiGG, VMH, KEGG or MetaCyc, so a group may be only a fragment of its pathway.
Identifiers like lagg:B0E33_10030 are KEGG genes, often of other species, which seem to stand in for this genome's matching genes.

1. 2-phenylacetamide amidohydrolase, EC 3.5.1.4
   2-Phenylacetamide + H2O + H+ <=> PACT + NH3  (cytosol)
   Genes: lagg:B0E33_10030

2. 2,3-Dehydroadipyl-Coa Hydratase, EC 4.2.1.17
   (3S)-3-Hydroxyadipyl-CoA <=> 5-Carboxy-2-pentenoyl-CoA + H2O  (cytosol)
   Genes: dex:HWD60_13890

3. Phenylalanine Transaminase, EC 2.6.1.1, 2.6.1.5, 2.6.1.57
   Phenylpyruvate + L-Glutamate <=> L-Phenylalanine + 2-Oxoglutarate  (cytosol)
   Genes: aph:APH_0660

4. Caffeoyl-CoA O-methyltransferase, EC 2.1.1.104
   Caffeoyl-CoA + S-Adenosyl-L-methionine <=> Feruloyl-CoA + S-Adenosyl-homocysteine + H+  (cytosol)
   Genes: sbf:JCM31447_01380

5. Aminephen-Rxn.P, EC 1.4.3.21, 1.4.3.4, 1.4.3.6
   Phenethylamine + H2O + O2 => alpha-Tolualdehyde + NH3 + H2O2  (cytosol)
   Genes: halc:EY643_07630

Subsystem: Phenylalanine metabolism